filtered-Reactions.tbl (DriesClose/Validation-PaRMMoSaHN): L-homocysteine biosynthesis
Organism: an organism or community that the file does not name
3 reactions and 3 genes.

reaction | equation | compartment | EC | gene rule | PMID
rxn00453_c0: O-acetyl-L-homoserine:methanethiol 3-amino-3-carboxypropyltransferase | MTTL + O-Acetyl-L-homoserine → H+ + L-Methionine + Acetate | cytosol | 2.5.1.49 | BPNJPA_09045 or BPNJPA_14750 | -
rxn00952_c0: O-acetyl-L-homoserine:hydrogen sulfide S-(3-amino-3-carboxypropyl)transferase | O-Acetyl-L-homoserine + H2S → Acetate + Homocysteine | cytosol | 2.5.1.49 | BPNJPA_09045 or BPNJPA_14750 | -
rxn05733_c0: O3-acetyl-L-serine:thiosulfate 2-amino-2-carboxyethyltransferase (reducing, L-cysteine-forming) | O-Acetyl-L-serine + H2S2O3 + trdrd → H+ + Acetate + L-Cysteine + Sulfite + trdox | cytosol | 2.5.1.49 | BPNJPA_09045 or BPNJPA_09560 or BPNJPA_14750 | -

Genes: BPNJPA_09045, BPNJPA_14750, BPNJPA_09560